Organism: Mus musculus
Category: Metabolic
Propagated by homology from PW024343

Reactions among these elements:
1. Dihydroxyacetone phosphate + NADH => Glycerol 3-phosphate + NAD; catalyst: Glycerol-3-phosphate dehydrogenase [NAD(+)], cytoplasmic (Gpd1)
2. Erucoyl-CoA + Glycerol 3-phosphate => Coenzyme A + LysoPA(22:1(13Z)/0:0); catalyst: Glycerol-3-phosphate acyltransferase (Gpam)
3. LysoPA(22:1(13Z)/0:0) + Eicosanoyl-CoA => Coenzyme A + PA(22:1(13Z)/20:0); catalyst: 1-Acyl-sn-glycerol-3-phosphate acyltransferase
4. PA(22:1(13Z)/20:0) + Water => DG(22:1(13Z)/20:0/0:0) + Phosphate; catalyst: Phosphatidate phosphatase
5. DG(22:1(13Z)/20:0/0:0) + Docosahexaenoyl-CoA => TG(22:1(13Z)/20:0/22:6(4Z,7Z,10Z,13Z,16Z,19Z)) + Coenzyme A; catalyst: Diacylglycerol O-acyltransferase

Proteins:
Glycerol-3-phosphate dehydrogenase [NAD(+)], cytoplasmic (Gpd1, P13707); Glycerol-3-phosphate dehydrogenase [NAD(+)], cytoplasmic (Gpd1, Q5DTS5); Glycerol-3-phosphate acyltransferase; 1-acyl-sn-glycerol-3-phosphate acyltransferase

Genes in the diagram:
Gpam, Agpat1, Lpin1, Dgat1

Metabolites:
Coenzyme A; DG(22:1(13Z)/20:0/0:0); Dihydroxyacetone phosphate; Docosahexaenoyl-CoA; Eicosanoyl-CoA; Erucoyl-CoA; Glycerol 3-phosphate; Hydrogen Ion; LysoPA(22:1(13Z)/0:0); NAD; NADH; PA(22:1(13Z)/20:0); Phosphate; TG(22:1(13Z)/20:0/22:6(4Z,7Z,10Z,13Z,16Z,19Z)); Water

Summary:
A triglyceride (TG, triacylglycerol, TAG, or triacylglyceride) is an ester derived from glycerol and three fatty acids. Triglycerides are the main constituents of body fat in humans and other animals, as well as vegetable fat. They are also present in the blood to enable the bidirectional transference of adipose fat and blood glucose from the liver, and are a major component of human skin oils. (Wikipedia) De novo biosynthesis of triglycerides is also known as the phosphatidic acid pathway, and it is mainly associated with the liver and adipose tissue. All membrane-localized enzymes are coloured dark green in the image. First, dihydroxyacetone phosphate (or glycerone phosphate) from glycolysis is used by the cytosolic enzyme glycerol-3-phosphate dehydrogenase [NAD(+)] to synthesize sn-glycerol 3-phosphate. Second, the mitochondrial outer membrane enzyme glycerol-3-phosphate acyltransferase esterifies an acyl-group to the sn-1 position of sn-glycerol 3-phosphate to form 1-acyl-sn-glycerol 3-phosphate (lysophosphatidic acid or LPA). The next three steps are localized to the endoplasmic reticulum membrane. The enzyme 1-acyl-sn-glycerol-3-phosphate acyltransferase converts LPA into phosphatidic acid (1,2-diacyl-sn-glycerol 3-phosphate) by esterifying an acyl-group to the sn-2 position of the glycerol backbone. Next, magnesium-dependent phosphatidate phosphatase catalyzes the conversion of phosphatidic acid into diacylglycerol. Last, the enzyme diacylglycerol O-acyltransferase synthesizes triacylglycerol from diacylglycerol and a fatty acyl-CoA.

Pathway: De Novo Triacylglycerol Biosynthesis TG(22:1(13Z)/20:0/22:6(4Z,7Z,10Z,13Z,16Z,19Z)) (PW138499)